Butirosin and neomycin biosynthesis in Helicobacter pylori Puno135
Subsystem of Path2Models BMID000000142771, a genome-scale metabolic model of Helicobacter pylori Puno135. It holds 1 reaction and 1 gene.
The model assigns no subsystems; reactions are grouped by the KEGG pathway of their KEGG reaction, so a group may be only a fragment of its pathway. Arrows are two-way because the pipeline did not curate directions.

1. ATP:D-glucose 6-phosphotransferase (MNXR2720_i), EC 2.7.1.1, 2.7.1.2
   H(+) + beta-D-glucose 6-phosphate(2-) + ADP ⇌ ATP + D-glucopyranose  (intracellular)
   Genes: HPPN135_05630